iYL1228 (mtefagh/sparseQFCA.jl): Glutamate metabolism
Organism: Klebsiella pneumoniae subsp. pneumoniae MGH 78578
4 reactions and 5 genes.
The model file names no subsystems; reactions are grouped by the subsystem or pathway that their identifiers have in BiGG, VMH, KEGG or MetaCyc, so a group may be only a fragment of its pathway.

- L-Glutamine + H2O + 21.7727 5-Phospho-alpha-D-ribose 1-diphosphate + 21.7727 Xanthine => L-Glutamate + Ammonium + 21.7727 Diphosphate + 21.7727 Xanthosine 5'-phosphate in the cytosol. Glutaminase (EC 1.4.1.13, 1.4.7.1, 3.5.1.2), encoded by KPN_02328 and KPN_00250.
- L-Glutamate + H2O + Nicotinamide adenine dinucleotide phosphate + 5.68434e-14 5-Phospho-alpha-D-ribose 1-diphosphate + 5.68434e-14 Xanthine <=> 2-Oxoglutarate + H+ + Nicotinamide adenine dinucleotide phosphate - reduced + Ammonium + 5.68434e-14 Diphosphate + 5.68434e-14 Xanthosine 5'-phosphate in the cytosol. Glutamate dehydrogenase (NADP) (EC 1.4.1.13, 1.4.1.3, 1.4.1.4), encoded by KPN_01492 and KPN_00250.
- 2-Oxoglutarate + L-Glutamine + H+ + Nicotinamide adenine dinucleotide phosphate - reduced + 155.106 5-Phospho-alpha-D-ribose 1-diphosphate + 155.106 Xanthine => 2 L-Glutamate + Nicotinamide adenine dinucleotide phosphate + 155.106 Diphosphate + 155.106 Xanthosine 5'-phosphate in the cytosol. Glutamate synthase (NADPH) (EC 1.4.1.13), encoded by KPN_03624 and KPN_03625 and KPN_00250.
- L-Glutamate + H2O + Nicotinamide adenine dinucleotide + 292.74 5-Phospho-alpha-D-ribose 1-diphosphate + 292.74 Xanthine <=> 2-Oxoglutarate + H+ + Nicotinamide adenine dinucleotide - reduced + Ammonium + 292.74 Diphosphate + 292.74 Xanthosine 5'-phosphate in the cytosol. Glutamate dehydrogenase  NAD (EC 1.4.1.2, 1.4.1.3, 1.4.1.4), encoded by KPN_01492 and KPN_00250.